Cardiolipin Biosynthesis CL(i-12:0/16:0/i-19:0/a-25:0) (SMP0315286)

Organism: Mus musculus
Category: Metabolite Pathway / Metabolic

Description
Cardiolipin (CL) is an important component of the inner mitochondrial membrane where it constitutes about 20% of the total lipid composition. It is essential for the optimal function of numerous enzymes that are involved in mitochondrial energy metabolism (Wikipedia). Cardiolipin biosynthesis occurs mainly in the mitochondria, but there also exists an alternative synthesis route for CDP-diacylglycerol that takes place in the endoplasmic reticulum. This second route may supplement this pathway. All membrane-localized enzymes are coloured dark green in the image. First, dihydroxyacetone phosphate (or glycerone phosphate) from glycolysis is used by the cytosolic enzyme glycerol-3-phosphate dehydrogenase [NAD(+)] to synthesize sn-glycerol 3-phosphate. Second, the mitochondrial outer membrane enzyme glycerol-3-phosphate acyltransferase esterifies an acyl-group to the sn-1 position of sn-glycerol 3-phosphate to form 1-acyl-sn-glycerol 3-phosphate (lysophosphatidic acid or LPA). Third, the enzyme 1-acyl-sn-glycerol-3-phosphate acyltransferase converts LPA into phosphatidic acid (PA or 1,2-diacyl-sn-glycerol 3-phosphate) by esterifying an acyl-group to the sn-2 position of the glycerol backbone. PA is then transferred to the inner mitochondrial membrane to continue cardiolipin synthesis. Fourth, magnesium-dependent phosphatidate cytidylyltransferase catalyzes the conversion of PA into CDP-diacylglycerol. Fifth, CDP-diacylglycerol--glycerol-3-phosphate 3-phosphatidyltransferase synthesizes phosphatidylglycerophosphate (PGP). Sixth, phosphatidylglycerophosphatase and protein-tyrosine phosphatase dephosphorylates PGP to form phosphatidylglycerol (PG). Last, cardiolipin synthase catalyzes the synthesis of cardiolipin by transferring a phosphatidyl group from a second CDP-diacylglycerol to PG. It requires a divalent metal cation cofactor.

References
PMID 3027100, PMID 3755721, PMID 3015943, PMID 1721057, PMID 16682971, PMID 16141072